One subsystem of GCF_964243965.1 (pascalaldo/bigg_models_data), a genome-scale metabolic model of an organism or community that the file does not name: 27 reactions and 50 genes.
The model file names no subsystems; reactions are grouped by the subsystem or pathway that their identifiers have in BiGG, VMH, KEGG or MetaCyc, so a group may be only a fragment of its pathway.

reaction | equation | compartment | EC | gene rule | PMID
Acetaldehyde reversible transport | Acetaldehyde [extracellular space] ⇌ Acetaldehyde [cytosol] | several | - | none (spontaneous) | -
N-acetyl-D-mannosamine transport via PTS | N-Acetyl-D-mannosamine [extracellular space] + Phosphoenolpyruvate [cytosol] → N-Acetyl-D-mannosamine 6-phosphate [cytosol] + Pyruvate [cytosol] | several | - | CLOINNGCF_964243965_13820 or (CLOINNGCF_964243965_00730 and CLOINNGCF_964243965_06655) | -
L alanine reversible transport via proton symport | L-Alanine [extracellular space] + H+ [extracellular space] → L-Alanine [cytosol] + H+ [cytosol] | several | - | CLOINNGCF_964243965_07075 or CLOINNGCF_964243965_13390 | -
Alanine-Sodium symporter | L-Alanine [extracellular space] + Sodium [extracellular space] → L-Alanine [cytosol] + Sodium [cytosol] | several | - | CLOINNGCF_964243965_07075 or CLOINNGCF_964243965_13390 | -
Biotin uptake | Biotin [extracellular space] + H+ [extracellular space] → Biotin [cytosol] + H+ [cytosol] | several | - | CLOINNGCF_964243965_06495 | -
Benzoate transport (diffusion) | Benzoate [extracellular space] ⇌ Benzoate [cytosol] | several | - | none (spontaneous) | -
CO2 transporter via diffusion | CO2 [extracellular space] ⇌ CO2 [cytosol] | several | - | none (spontaneous) | -
Deoxyribose transport via ABC system | ATP [cytosol] + Deoxyribose [extracellular space] + H2O [cytosol] → ADP [cytosol] + Deoxyribose [cytosol] + H+ [cytosol] + Phosphate [cytosol] | several | - | CLOINNGCF_964243965_04705 and CLOINNGCF_964243965_19025 | -
Iron  II  transport | Fe2+ [extracellular space] → Fe2+ [cytosol] | several | - | CLOINNGCF_964243965_05500 or CLOINNGCF_964243965_06095 or CLOINNGCF_964243965_07060 or CLOINNGCF_964243965_13780 or CLOINNGCF_964243965_13785 or CLOINNGCF_964243965_13790 or CLOINNGCF_964243965_14625 or CLOINNGCF_964243965_14630 or CLOINNGCF_964243965_17325 | -
Fructose transport via PEP:Pyr PTS (f6p generating) | D-Fructose [extracellular space] + Phosphoenolpyruvate [cytosol] → D-Fructose 6-phosphate [cytosol] + Pyruvate [cytosol] | several | - | CLOINNGCF_964243965_11410 or (CLOINNGCF_964243965_02920 and CLOINNGCF_964243965_02925) or (CLOINNGCF_964243965_18955 and CLOINNGCF_964243965_18960) or (CLOINNGCF_964243965_01315 and CLOINNGCF_964243965_01320 and CLOINNGCF_964243965_06140) or (CLOINNGCF_964243965_10870 and CLOINNGCF_964243965_13165 and CLOINNGCF_964243965_16775) or (CLOINNGCF_964243965_00915 and CLOINNGCF_964243965_02470 and CLOINNGCF_964243965_14960 and CLOINNGCF_964243965_17630) or (CLOINNGCF_964243965_02555 and CLOINNGCF_964243965_11970 and CLOINNGCF_964243965_15485 and CLOINNGCF_964243965_15490) or (CLOINNGCF_964243965_13885 and CLOINNGCF_964243965_13895 and CLOINNGCF_964243965_13900 and CLOINNGCF_964243965_13905) | -
Glycine reversible transport via proton symport | Glycine [extracellular space] + H+ [extracellular space] → Glycine [cytosol] + H+ [cytosol] | several | - | CLOINNGCF_964243965_07075 | -
Guanine transport | Guanine [extracellular space] ⇌ Guanine [cytosol] | several | - | CLOINNGCF_964243965_09195 | -
Guanine reversible transport via proton symport | Guanine [extracellular space] + H+ [extracellular space] → Guanine [cytosol] + H+ [cytosol] | several | - | CLOINNGCF_964243965_07165 | -
H2O transport via diffusion | H2O [extracellular space] ⇌ H2O [cytosol] | several | - | none (spontaneous) | -
Hypoxanthine reversible transport via proton symport | H+ [extracellular space] + Hypoxanthine [extracellular space] → H+ [cytosol] + Hypoxanthine [cytosol] | several | - | CLOINNGCF_964243965_07165 | -
Potassium reversible transport  via proton symport | H+ [extracellular space] + Potassium [extracellular space] → H+ [cytosol] + Potassium [cytosol] | several | - | CLOINNGCF_964243965_08095 | -
Maltose transport in via proton symport | H+ [extracellular space] + Maltose [extracellular space] → H+ [cytosol] + Maltose [cytosol] | several | - | CLOINNGCF_964243965_10130 | -
D mannose transport in via proton symport | H+ [extracellular space] + D-Mannose [extracellular space] → H+ [cytosol] + D-Mannose [cytosol] | several | - | CLOINNGCF_964243965_10130 | -
Ammonia reversible transport | Ammonium [extracellular space] ⇌ Ammonium [cytosol] | several | - | CLOINNGCF_964243965_04895 | -
Heme transport | Protoheme [extracellular space] ⇌ Protoheme [cytosol] | several | - | CLOINNGCF_964243965_20250 | -
Spermidine transport in via proton antiport | H+ [extracellular space] + Spermidine [cytosol] → H+ [cytosol] + Spermidine [extracellular space] | several | - | CLOINNGCF_964243965_09330 | -
Sucrose transport in via proton symport | H+ [extracellular space] + Sucrose [extracellular space] → H+ [cytosol] + Sucrose [cytosol] | several | - | CLOINNGCF_964243965_10130 | -
Thymine reversible transport via facilated diffusion | Thymine [extracellular space] ⇌ Thymine [cytosol] | several | - | CLOINNGCF_964243965_09195 | -
Uracil transport via facilated diffusion | Uracil [extracellular space] ⇌ Uracil [cytosol] | several | - | CLOINNGCF_964243965_09195 | -
D xylose reversible transport | D-Xylose [extracellular space] ⇌ D-Xylose [cytosol] | several | - | CLOINNGCF_964243965_02380 and CLOINNGCF_964243965_18570 and CLOINNGCF_964243965_18575 | -
Boundary reactions, extracellular space, both ways: L Arabinitol.
Boundary reactions, cytosol, both ways: D-Aspartate.

Subsystem: Transport, extracellular